Anthocyanin biosynthesis in an organism or community that the file does not name
Subsystem of Streptococcus_SEED_model (SizheQiu/MetaStLbCom), a genome-scale metabolic model of an organism or community that the file does not name. It holds 6 reactions and 1 gene.
The model file names no subsystems; reactions are grouped by the subsystem or pathway that their identifiers have in BiGG, VMH, KEGG or MetaCyc, so a group may be only a fragment of its pathway.

- 4-Coumaroyl-CoA + Pelargonin <=> CoA + Pelargonidin 3-O-beta-D-glucoside 5-O-(6-coumaroyl-beta-D-glucoside) in the cytosol_0. hydroxycinnamoyl CoA anthocyanidin 3 5 diglucoside 5 O glucoside 6 O hydroxycinnamoyltransferase (EC 2.3.1.153), encoded by s1_NODE_19_length_38623_cov_788.813262_14.
- Caffeoyl-CoA + Cyanin <=> CoA + Cyanidin 3-glucoside 5-caffeoylglucoside in the cytosol_0. hydroxycinnamoyl CoA anthocyanidin 3 5 diglucoside 5 O glucoside 6 O hydroxycinnamoyltransferase (EC 2.3.1.153), encoded by s1_NODE_19_length_38623_cov_788.813262_14.
- Caffeoyl-CoA + Delphin <=> CoA + Delphinidin 3-glucoside 5-caffoyl-glucoside in the cytosol_0. hydroxycinnamoyl CoA anthocyanidin 3 5 diglucoside 5 O glucoside 6 O hydroxycinnamoyltransferase (EC 2.3.1.153), encoded by s1_NODE_19_length_38623_cov_788.813262_14.
- 4-Coumaroyl-CoA + Delphin <=> CoA + Delphinidin 3-O-beta-D-glucoside 5-O-(6-coumaroyl-beta-D-glucoside) in the cytosol_0. hydroxycinnamoyl CoA anthocyanidin 3 5 diglucoside 5 O glucoside 6 O hydroxycinnamoyltransferase (EC 2.3.1.153), encoded by s1_NODE_19_length_38623_cov_788.813262_14.
- Caffeoyl-CoA + Pelargonin <=> CoA + Pelargonidin 3-glucoside 5-caffeoylglucoside in the cytosol_0. hydroxycinnamoyl CoA anthocyanidin 3 5 diglucoside 5 O glucoside 6 O hydroxycinnamoyltransferase (EC 2.3.1.153), encoded by s1_NODE_19_length_38623_cov_788.813262_14.
- 4-Coumaroyl-CoA + Cyanin <=> CoA + Cyanidin 3-O-beta-D-glucoside 5-O-(6-coumaroyl-beta-D-glucoside) in the cytosol_0. hydroxycinnamoyl CoA anthocyanidin 3 5 diglucoside 5 O glucoside 6 O hydroxycinnamoyltransferase (EC 2.3.1.153), encoded by s1_NODE_19_length_38623_cov_788.813262_14.